Organism: Homo sapiens
Category: Metabolic

## Summary
A triglyceride (TG, triacylglycerol, TAG, or triacylglyceride) is an ester derived from glycerol and three fatty acids. Triglycerides are the main constituents of body fat in humans and other animals, as well as vegetable fat. They are also present in the blood to enable the bidirectional transference of adipose fat and blood glucose from the liver, and are a major component of human skin oils. (Wikipedia) De novo biosynthesis of triglycerides is also known as the phosphatidic acid pathway, and it is mainly associated with the liver and adipose tissue. All membrane-localized enzymes are coloured dark green in the image. First, dihydroxyacetone phosphate (or glycerone phosphate) from glycolysis is used by the cytosolic enzyme glycerol-3-phosphate dehydrogenase [NAD(+)] to synthesize sn-glycerol 3-phosphate. Second, the mitochondrial outer membrane enzyme glycerol-3-phosphate acyltransferase esterifies an acyl-group to the sn-1 position of sn-glycerol 3-phosphate to form 1-acyl-sn-glycerol 3-phosphate (lysophosphatidic acid or LPA). The next three steps are localized to the endoplasmic reticulum membrane. The enzyme 1-acyl-sn-glycerol-3-phosphate acyltransferase converts LPA into phosphatidic acid (1,2-diacyl-sn-glycerol 3-phosphate) by esterifying an acyl-group to the sn-2 position of the glycerol backbone. Next, magnesium-dependent phosphatidate phosphatase catalyzes the conversion of phosphatidic acid into diacylglycerol. Last, the enzyme diacylglycerol O-acyltransferase synthesizes triacylglycerol from diacylglycerol and a fatty acyl-CoA.

## Reactions
1. NADH + Dihydroxyacetone phosphate + Hydrogen Ion => NAD + Glycerol 3-phosphate; enzyme: Glycerol-3-phosphate dehydrogenase [NAD(+)], cytoplasmic (GPD1)
2. Anteisoheneicosanoyl-CoA + Glycerol 3-phosphate => Coenzyme A + LPA(a-21:0/0:0); enzyme: Glycerol-3-phosphate acyltransferase 1, mitochondrial (GPAM)
3. Heptadecanoyl-CoA + LPA(a-21:0/0:0) => Coenzyme A + PA(a-21:0/17:0); enzyme: 1-acyl-sn-glycerol-3-phosphate acyltransferase alpha (AGPAT1)
4. Water + PA(a-21:0/17:0) => DG(a-21:0/17:0/0:0) + Phosphate; enzyme: Phosphatidate phosphatase LPIN1 (LPIN1)
5. Isooctadecanoyl-CoA + DG(a-21:0/17:0/0:0) => TG(a-21:0/17:0/i-18:0) + Coenzyme A; enzyme: Diacylglycerol O-acyltransferase 1 (DGAT1)

## Linked pathways
Glycolysis via Dihydroxyacetone phosphate

## Proteins
Glycerol-3-phosphate acyltransferase 1, mitochondrial (GPAM, Q9HCL2); Glycerol-3-phosphate dehydrogenase [NAD(+)], cytoplasmic (GPD1, P21695); 1-acyl-sn-glycerol-3-phosphate acyltransferase alpha (AGPAT1, Q99943); Diacylglycerol O-acyltransferase 1 (DGAT1, O75907); Phosphatidate phosphatase LPIN1 (LPIN1, Q14693)

## Metabolites
Anteisoheneicosanoyl-CoA; Coenzyme A; DG(a-21:0/17:0/0:0); Dihydroxyacetone phosphate; Glycerol 3-phosphate; Heptadecanoyl-CoA; Hydrogen Ion; Isooctadecanoyl-CoA; LPA(a-21:0/0:0); NAD; NADH; PA(a-21:0/17:0); Phosphate; TG(a-21:0/17:0/i-18:0); Water

## References
PMID 18238778, PMID 21873652, PMID 16214399, PMID 8944226, PMID 24549054, PMID 7772607, PMID 14702039, PMID 17974005

Pathway: De Novo Triacylglycerol Biosynthesis TG(a-21:0/17:0/i-18:0) (SMP0038062, PW038966)